reduced_model_S39 (LewisLabUCSD/iCHO3K): VALINE, LEUCINE, AND ISOLEUCINE METABOLISM
Organism: an organism or community that the file does not name
21 reactions and 37 genes.

- flavin adenine dinucleotide oxidized + 2-methylbutanoyl-coa -> flavin adenine dinucleotide reduced + trans-2-methylbut-2-enoyl-coa in the mitochondrion. acyl-CoA dehydrogenase (2-methylbutanoyl-CoA), mitochondrial (EC 1.3.99.3), encoded by Acadsb.
- h2o + trans-2-methylbut-2-enoyl-coa <-> (s)-3-hydroxy-2-methylbutyryl-coa in the mitochondrion. 2-Methylprop-2-enoyl-CoA (2-Methylbut-2-enoyl-CoA), mitochondrial (EC 4.2.1.17), encoded by Echs1 or (Hadha and Hadhb) or Ehhadh.
- nicotinamide adenine dinucleotide + (s)-3-hydroxy-2-methylbutyryl-coa <-> proton + nicotinamide adenine dinucleotide - reduced + 2-methyl-3-acetoacetyl-coa in the mitochondrion. 3-hydroxyacyl-CoA dehydrogenase (2-Methylacetoacetyl-CoA), mitochondrial (EC 1.1.1.178, 1.1.1.35), encoded by Hsd17b10 or Ehhadh or Hadh.
- coenzyme a + 2-methyl-3-acetoacetyl-coa <-> acetyl-coa + propanoyl-coa in the mitochondrion. acetyl-CoA C-acetyltransferase, mitochondrial (EC 2.3.1.16, 2.3.1.9), encoded by Acat1.
- ubiquinone-10 + 2-methylbutanoyl-coa <-> ubiquinol-10 + trans-2-methylbut-2-enoyl-coa in the mitochondrion. (S)-2-Methylbutanoyl Coenzyme A:Acceptor 2, 3-Oxidoreductase Valine, Leucine And Isoleucine Degradation, encoded by (Acadm and Acadsb) or (Acadsb and Acads).
- flavin adenine dinucleotide oxidized + isobutyryl-coa -> flavin adenine dinucleotide reduced + 2-methylprop-2-enoyl-coa in the mitochondrion. acyl-CoA dehydrogenase (isobutyryl-CoA), mitochondrial (EC 1.3.8, 1.3.99.3), encoded by Acadsb.
- h2o + 2-methylprop-2-enoyl-coa <-> (s)-3-hydroxyisobutyryl-coa in the mitochondrion. 3-hydroxyacyl-CoA dehydratase (3-hydroxyisobutyryl-CoA) (mitochondria) (EC 4.2.1.17), encoded by Echs1 or (Hadha and Hadhb) or Ehhadh.
- h2o + (s)-3-hydroxyisobutyryl-coa -> coenzyme a + proton + 3-hydroxy-2-methylpropanoate in the mitochondrion. 3-hydroxyisobutyryl-CoA hydrolase, mitochondrial (EC 3.1.2.4), encoded by Hibch.
- nicotinamide adenine dinucleotide + 3-hydroxy-2-methylpropanoate <-> proton + nicotinamide adenine dinucleotide - reduced + 2-methyl-3-oxopropanoate in the mitochondrion. 3-hydroxyisobutyrate dehydrogenase, mitochondrial (EC 1.1.1.31), encoded by Hibadh.
- coenzyme a + nicotinamide adenine dinucleotide + 2-methyl-3-oxopropanoate -> proton + nicotinamide adenine dinucleotide - reduced + (r)-methylmalonyl-coa(5-) in the mitochondrion. malonate-semialdehyde dehydrogenase (acetylating), mitochondrial (EC 1.2.1.18), encoded by Aldh6a1.
- (r)-methylmalonyl-coa(5-) <-> (s)-methylmalonyl-coa(5-) in the mitochondrion. methylmalonyl-CoA epimerase/racemase (EC 5.1.99.1), encoded by Mcee.
- proton + (s)-methylmalonyl-coa(5-) -> co2 + propanoyl-coa in the mitochondrion. Methylmalonyl-CoA decarboxylase, mitochondrial (EC 4.1.1.41, 4.1.1.9), encoded by Mlycd.
- h2o + (s)-methylmalonyl-coa(5-) -> coenzyme a + proton + methylmalonate in the mitochondrion. (S)-Methylmalonyl-CoA hydrolase (EC 3.1.2.17), encoded by Acsf3 or Acsf2.
- h2o + nicotinamide adenine dinucleotide + 2-methyl-3-oxopropanoate <-> 2 proton + nicotinamide adenine dinucleotide - reduced + methylmalonate in the mitochondrion. (S)-Methylmalonate semialdehyde:NAD+ oxidoreductase, mitochondrial (EC 1.2.1.3), encoded by Aldh7a1 or Aldh2 or LOC100757658 or Aldh9a1 or Aldh1b1.
- (r)-methylmalonyl-coa(5-) <-> succinyl-coa in the mitochondrion. methylmalonyl-CoA mutase (EC 5.4.99.2), encoded by Mmut.
- succinyl-coa + acetoacetate <-> succinate + acetoacetyl-coa in the mitochondrion. 3-oxoacid CoA-transferase (EC 2.8.3.5), encoded by Oxct1 or LOC100771204 or LOC100772647 or LOC113833845.
- 2-oxoglutarate + l-leucine <-> l-glutamate(1-) + 4-methyl-2-oxopentanoate in the cytosol. leucine transaminase (EC 2.6.1.42, 2.6.1.6, 2.6.1.67), encoded by Bcat1.
- coenzyme a + nicotinamide adenine dinucleotide + 4-methyl-2-oxopentanoate -> nicotinamide adenine dinucleotide - reduced + co2 + isovaleryl-coa in the mitochondrion. 2-oxoisovalerate dehydrogenase (acylating; 4-methyl-2-oxopentaoate), mitochondrial (EC 1.2.1, 1.2.1.25), encoded by (LOC100759869 and Bckdhb and Bckdha and Dld) or (Bckdha and Bckdhb and LOC100759869 and LOC100774281).
- ubiquinone-10 + isovaleryl-coa <-> ubiquinol-10 + 3-methylbut-2-enoyl-coa in the mitochondrion. 3-Methylbutanoyl Coenzyme A: (Acceptor) 2, 3-Oxidoreductase Valine, Leucine And Isoleucine Degradation, encoded by Acadm or Ivd.
- atp c10h12n5o13p3 + bicarbonate + 3-methylbut-2-enoyl-coa -> proton + adp c10h12n5o10p2 + phosphate + 3-methylglutaconyl-coa in the mitochondrion. methylcrotonoyl-CoA carboxylase, mitochondrial (EC 6.4.1.4), encoded by Mccc1 and Mccc2.
- h2o + 3-methylglutaconyl-coa <-> hydroxymethylglutaryl coa c27h39n7o20p3s in the mitochondrion. methylglutaconyl-CoA hydratase (reversible), mitochondrial (EC 4.2.1.18), encoded by Auh.